sterculate biosynthesis in Isoalcanivorax pacificus
Subsystem of Alcanivorax-pacificus (paromita98/RECONSTRUCTION-OF-GENOME-SCALE-METABOLIC-MODEL), a genome-scale metabolic model of Isoalcanivorax pacificus. It holds 5 reactions and 1 gene.

1. S-Adenosyl-L-methionine:unsaturated-phospholipid methyltransferase (cyclizing), EC 2.1.1.79
   S-Adenosyl-L-methionine + Phospholipid olefinic fatty acid -> H+ + S-Adenosyl-homocysteine + Phospholipid cyclopropane fatty acid  (cytosol)
   Genes: NZ_CP004387_1_3517807_3518859

2. cyclopropane fatty acid synthase (Phosphatidylethanolamine, n-C16:0), EC 2.1.1.79
   2 S-Adenosyl-L-methionine + phosphatidylethanolamine dihexadec-9enoyl -> 3 H+ + 2 S-Adenosyl-homocysteine + cyclopropane phosphatidylethanolamine dihexadec-9,10-cyclo-anoyl  (cytosol)
   Genes: NZ_CP004387_1_3517807_3518859

3. cyclopropane fatty acid synthase (Phosphatidylglycerol, n-C16:0), EC 2.1.1.79
   2 S-Adenosyl-L-methionine + Phosphatidylglycerol dihexadec-9-enoyl -> 2 H+ + 2 S-Adenosyl-homocysteine + cyclopropane phosphatidylglycerol dihexadec-9,10-cyclo-anoyl  (cytosol)
   Genes: NZ_CP004387_1_3517807_3518859

4. cyclopropane fatty acid synthase (Phosphatidylethanolamine, n-C18:0), EC 2.1.1.79
   2 S-Adenosyl-L-methionine + phosphatidylethanolamine dioctadec-11-enoyl -> 3 H+ + 2 S-Adenosyl-homocysteine + cyclopropane phosphatidylethanolamine dioctadec-11,12-cyclo-anoyl  (cytosol)
   Genes: NZ_CP004387_1_3517807_3518859

5. cyclopropane fatty acid synthase (Phosphatidylglycerol, n-C18:0), EC 2.1.1.79
   2 S-Adenosyl-L-methionine + Phosphatidylglycerol dioctadec-11-enoyl -> 2 H+ + 2 S-Adenosyl-homocysteine + cyclopropane phosphatidylglycerol dioctadec-11,12-cyclo-anoyl  (cytosol)
   Genes: NZ_CP004387_1_3517807_3518859